O-Antigen nucleotide sugar biosynthesis - Xanthomonas citri subsp. citri Aw12879
KEGG pathway xci00541
Organism: Xanthomonas citri subsp. citri Aw12879 (Prokaryotes > Bacteria > other Gammaproteobacteria > Xanthomonas)
Projected from a reference pathway through KEGG orthologs, so not all of it need apply to this organism.
Class: Metabolism > Glycan biosynthesis and metabolism

The O-antigen is a repetitive glycan polymer with a repeat unit of two to six sugar residues, and comprises the outermost and immunogenic domain of the lipopolysaccharide (map00540). Most of the sugar residues are derived from nucleotide sugars and the genes for their biosynthesis seem to be well conserved among Gram-negative bacterial species. They include UDP-sugars synthesized from Glc-1P via UDP-Glc or from GlcNAc-1P via UDP-GlcNAc, GDP-sugars synthesized from Fru-6P via GDP-Man, and dTDP-sugars and CDP-sugars synthesized from Glc-1P via dTDP-Glc and CDP-Glc, respectively. CMP-sugars are also synthesized from UDP-GlcNAc. The O-antigen nucleotide sugar biosynthesis genes often form gene clusters with glycosyltransferase genes and other processing genes such as for translocation and polymerization.

## CMP-KDO biosynthesis, ribulose-5P => CMP-KDO (module M00063, complete in this genome)
1. D-Ribulose 5-phosphate <=> D-Arabinose 5-phosphate. D-Arabinose 5-phosphate <=> D-Ribulose 5-phosphate (R01530, EC 5.3.1.13). Catalysed by arabinose-5-phosphate isomerase: gutQ (XCAW_03245).
2. D-Arabinose 5-phosphate => 3-Deoxy-D-manno-octulosonate 8-phosphate. 3-Deoxy-D-manno-octulosonate 8-phosphate + Orthophosphate <=> Phosphoenolpyruvate + D-Arabinose 5-phosphate + H2O (R03254, EC 2.5.1.55). Catalysed by 2-dehydro-3-deoxyphosphooctonate aldolase (KDO 8-P synthase): kdsA (XCAW_02353).
3. 3-Deoxy-D-manno-octulosonate 8-phosphate => 3-Deoxy-D-manno-octulosonate. 3-Deoxy-D-manno-octulosonate 8-phosphate + H2O <=> 3-Deoxy-D-manno-octulosonate + Orthophosphate (R03350, EC 3.1.3.45). Catalysed by 3-deoxy-D-manno-octulosonate 8-phosphate phosphatase (KDO 8-P phosphatase): XCAW_03246.
4. 3-Deoxy-D-manno-octulosonate => CMP-3-deoxy-D-manno-octulosonate. CTP + 3-Deoxy-D-manno-octulosonate <=> Diphosphate + CMP-3-deoxy-D-manno-octulosonate (R03351, EC 2.7.7.38). Catalysed by 3-deoxy-manno-octulosonate cytidylyltransferase (CMP-KDO synthetase): kdsB (XCAW_01732).

## dTDP-L-Rha biosynthesis, Glc-1P => dTDP-L-Rha (module M00793, complete in this genome)
1. D-Glucose 1-phosphate => dTDP-glucose. dTTP + D-Glucose 1-phosphate <=> Diphosphate + dTDP-glucose (R02328, EC 2.7.7.24). Catalysed by glucose-1-phosphate thymidylyltransferase: rfbA (XCAW_04284).
2. dTDP-glucose => dTDP-4-oxo-6-deoxy-D-glucose. dTDP-glucose <=> dTDP-4-oxo-6-deoxy-D-glucose + H2O (R06513, EC 4.2.1.46). Catalysed by dTDP-glucose 4,6-dehydratase: rfbB (XCAW_04285).
3. dTDP-4-oxo-6-deoxy-D-glucose <=> dTDP-4-dehydro-beta-L-rhamnose (R06514, EC 5.1.3.13). Catalysed by dTDP-4-dehydrorhamnose 3,5-epimerase: rfbC (XCAW_04283).
4. dTDP-4-dehydro-beta-L-rhamnose => dTDP-L-rhamnose. dTDP-L-rhamnose + NADP+ <=> dTDP-4-dehydro-beta-L-rhamnose + NADPH + H+ (R02777, EC 1.1.1.133). Catalysed by dTDP-4-dehydrorhamnose reductase: rfbD (XCAW_04282).

## UDP-GalNAcA biosynthesis, UDP-GlcNAc => UDP-GalNAcA (module M01036, partly present)
1. UDP-N-acetyl-alpha-D-glucosamine => UDP-N-acetyl-2-amino-2-deoxy-D-glucuronate. UDP-N-acetyl-alpha-D-glucosamine + 2 NAD+ + H2O <=> UDP-N-acetyl-2-amino-2-deoxy-D-glucuronate + 2 NADH + 2 H+ (R00421, EC 1.1.1.136). Catalysed by UDP-N-acetyl-D-glucosamine/UDP-N-acetyl-D-galactosamine dehydrogenase: wecC (XCAW_01607).
2. UDP-N-acetyl-2-amino-2-deoxy-D-glucuronate <=> UDP-N-acetyl-D-galactosaminuronic acid. Reaction R08706. No gene is listed for this step.
3. From the substrate of step 1: UDP-N-acetyl-alpha-D-glucosamine => UDP-N-acetyl-D-galactosamine. Reaction R00418. No gene is listed for this step.
4. UDP-N-acetyl-D-galactosamine => UDP-N-acetyl-D-galactosaminuronic acid. UDP-N-acetyl-D-galactosamine + 2 NAD+ + H2O <=> UDP-N-acetyl-D-galactosaminuronic acid + 2 NADH + 2 H+ (R06894, EC 1.1.1.-). Catalysed by UDP-N-acetyl-D-glucosamine/UDP-N-acetyl-D-galactosamine dehydrogenase: wecC.

## Further reactions
- UDP-glucose => UDP-glucuronate. UDP-glucose + H2O + 2 NAD+ <=> UDP-glucuronate + 2 NADH + 2 H+ (R00286, EC 1.1.1.22). Catalysed by UDPglucose 6-dehydrogenase: ugd (XCAW_02774), ugd (XCAW_04281).
- UDP-N-acetyl-alpha-D-glucosamine <=> UDP-N-acetyl-D-mannosamine (R00420, EC 5.1.3.14). Catalysed by UDP-N-acetylglucosamine 2-epimerase (non-hydrolysing): wecB (XCAW_00429).
- D-Mannose 1-phosphate <=> GDP-mannose. GTP + D-Mannose 1-phosphate <=> Diphosphate + GDP-mannose (R00885, EC 2.7.7.13). Catalysed by mannose-1-phosphate guanylyltransferase / mannose-6-phosphate isomerase: xanB (XCAW_04280).
- D-Glucose 1-phosphate <=> UDP-glucose. UTP + D-Glucose 1-phosphate <=> Diphosphate + UDP-glucose (R00289, EC 2.7.7.9). Catalysed by UTP--glucose-1-phosphate uridylyltransferase: galU (XCAW_01957).
- N-Acetyl-alpha-D-glucosamine 1-phosphate => UDP-N-acetyl-alpha-D-glucosamine. UTP + N-Acetyl-alpha-D-glucosamine 1-phosphate <=> Diphosphate + UDP-N-acetyl-alpha-D-glucosamine (R00416, EC 2.7.7.23). Catalysed by bifunctional UDP-N-acetylglucosamine pyrophosphorylase / glucosamine-1-phosphate N-acetyltransferase: glmU (XCAW_04346).

## Compounds on the reference map, across all species
UDP-glucose; UDP-N-acetyl-alpha-D-glucosamine; UDP-alpha-D-galactose; D-Fructose 6-phosphate; GDP-mannose; D-Glucose 1-phosphate; CMP-N-acetylneuraminate; UDP-glucuronate; UDP-N-acetyl-D-galactosamine; N-Acetylneuraminate; D-Mannose 6-phosphate; GDP-L-fucose; CDP-glucose; UDP-D-galacturonate; D-Mannose 1-phosphate; N-Acetyl-D-mannosamine; dTDP-4-dehydro-beta-L-rhamnose; dTDP-glucose; UDP-N-acetyl-D-mannosamine; CDP-4-dehydro-6-deoxy-D-glucose; GDP-4-dehydro-6-deoxy-D-mannose; CDP-abequose; UDP-L-iduronate; GDP-6-deoxy-D-talose; GDP-6-deoxy-D-mannose; dTDP-6-deoxy-beta-L-talose; dTDP-L-rhamnose; CDP-3,6-dideoxy-D-glucose; CDP-3,6-dideoxy-D-mannose; UDP-alpha-D-galactofuranose; dTDP-4-amino-4,6-dideoxy-D-glucose; CDP-4-dehydro-3,6-dideoxy-D-glucose; dTDP-4-amino-4,6-dideoxy-D-galactose; N-Acetyl-alpha-D-glucosamine 1-phosphate; UDP-N-acetyl-2-amino-2-deoxy-D-glucuronate; UDP-2-acetamido-4-dehydro-2,6-dideoxyglucose; UDP-2-acetamido-4-amino-2,4,6-trideoxy-alpha-D-glucose; dTDP-4-acetamido-4,6-dideoxy-D-glucose; UDP-N-acetyl-D-mannosaminouronate; dTDP-D-fucose; dTDP-4-oxo-6-deoxy-D-glucose; dTDP-3-oxo-6-deoxy-D-glucose; dTDP-3-amino-3,6-dideoxy-D-glucose; UDP-N-acetyl-D-galactosaminuronic acid; CDP-4-dehydro-3,6-dideoxy-D-glucose epimer; CDP-ascarylose; UDP-2,3-diacetamido-2,3-dideoxy-alpha-D-glucuronate; UDP-2,3-diacetamido-2,3-dideoxy-alpha-D-mannuronate; UDP-2-acetamido-2,6-dideoxy-beta-L-arabino-hexos-4-ulose; dTDP-3-amino-3,6-dideoxy-alpha-D-galactopyranose; dTDP-3-dehydro-6-deoxy-alpha-D-galactopyranose; UDP-4-amino-4,6-dideoxy-N-acetyl-beta-L-altrosamine; UDP-2,4-bis(acetamido)-2,4,6-trideoxy-beta-L-altropyranose; 2,4-Bis(acetamido)-2,4,6-trideoxy-beta-L-altropyranose; Pseudaminic acid; CMP-pseudaminic acid; dTDP-3-acetamido-3,6-dideoxy-alpha-D-galactopyranose; UDP-2-acetamido-3-amino-2,3-dideoxy-alpha-D-glucuronate; UDP-2-acetamido-2-deoxy-alpha-D-ribo-hex-3-uluronate; dTDP-4-acetamido-4,6-dideoxy-alpha-D-galactose; GDP-4-dehydro-3,6-dideoxy-alpha-D-mannose; GDP-beta-L-colitose; GDP-4-amino-4,6-dideoxy-alpha-D-mannose; GDP-4-acetamido-4,6-dideoxy-alpha-D-mannose; dTDP-alpha-D-fucofuranose; UDP-2-acetamido-2,6-dideoxy-beta-L-talose; UDP-2-acetamido-2,6-dideoxy-beta-L-lyxo-4-hexulose; UDP-N-acetyl-beta-L-fucosamine; UDP-2-acetamido-2-deoxy-alpha-D-galacturonamide; UDP-2,3-dideoxy-2-acetamido-3-acetamidino-alpha-D-mannuronic acid; UDP-2-acetamido-4-(D-alanylamino)-2,4,6-trideoxy-alpha-D-glucopyranose; UDP-2-acetamido-4-(D-alanylamino)-2,4,6-trideoxy-alpha-D-mannopyranose; 2-Acetamido-4-(D-alanylamino)-2,4,6-trideoxy-D-mannopyranose; 5-N-Acetyl-7-N-(D-alanyl)-legionaminic acid; CMP-5-N-acetyl-7-N-(D-alanyl)-legionaminic acid; UDP-2,4-diacetamido-2,4,6-trideoxy-beta-L-idose; UDP-2,4-diacetamido-2,4,6-trideoxy-beta-L-gulose; 2,4-Diacetamido-2,4,6-trideoxy-beta-L-gulose; 5,7-Diacetamido-3,5,7,9-tetradeoxy-L-glycero-D-galacto-non-2-ulosonic acid; CMP-5,7-diacetamido-3,5,7,9-tetradeoxy-L-glycero-D-galacto-non-2-ulosonic acid; dTDP-3-acetamido-3,6-dideoxy-alpha-D-glucose; UDP-2-acetamido-2,6-dideoxy-beta-L-mannose; UDP-2-acetamido-2,6-dideoxy-beta-L-glucose; UDP-2-acetamido-2,6-dideoxy-alpha-D-galactose; UDP-2-acetamido-2,6-dideoxy-alpha-D-glucose; UDP-2,6-dideoxy-2-acetamidino-beta-L-galactose; UDP-4-amino-4,6-dideoxy-N-acetyl-beta-L-idosamine; GDP-N-formyl-alpha-D-perosamine; UDP-2-acetamido-4-amino-2,4,6-trideoxy-D-galactose; UDP-2-acetamido-2-deoxy-L-altruronic acid

## Modules complete in this genome
- CMP-KDO biosynthesis, ribulose-5P => CMP-KDO (M00063)
- dTDP-L-Rha biosynthesis, Glc-1P => dTDP-L-Rha (M00793)

## Related pathways
- Amino sugar and nucleotide sugar metabolism
